A KEGG organism pathway
Organism: Desulforamulus reducens (Prokaryotes > Bacteria > Clostridia > Desulforamulus) (part 4 of 5)
Derived from the reference map by orthology, which does not show that the pathway is active here.

## Further reactions
* Glyoxylate + L-Glutamate <=> 2-Oxoglutarate + Glycine. Glycine + 2-Oxoglutarate <=> Glyoxylate + L-Glutamate (R00372, EC 2.6.1.-). Catalysed by 2-aminoadipate transaminase: Dred_2905, Dred_2906.
* Glyoxylate <=> Glycine. L-Alanine + Glyoxylate <=> Pyruvate + Glycine (R00369, EC 2.6.1.-). Catalysed by 2-aminoadipate transaminase: Dred_2905, Dred_2906.
* Uridine <=> alpha-D-Ribose 1-phosphate. Uridine + Orthophosphate <=> Uracil + alpha-D-Ribose 1-phosphate (R01876, EC 2.4.2.2). Catalysed by pyrimidine-nucleoside phosphorylase: Dred_1101.
* D-Ribulose 1-phosphate <=> Glycerone phosphate. D-Ribulose 1-phosphate <=> Glycerone phosphate + Glycolaldehyde (R12696, EC 4.1.2.17). Catalysed by L-fuculose-phosphate aldolase: Dred_2062.
* 1,4-Dihydroxy-2-naphthoate + all-trans-Polyprenyl diphosphate <=> Demethylmenaquinol. all-trans-Polyprenyl diphosphate + 1,4-Dihydroxy-2-naphthoate <=> Demethylmenaquinol + Diphosphate + CO2 (R10757, EC 2.5.1.74). Catalysed by 1,4-dihydroxy-2-naphthoate polyprenyltransferase: Dred_2781.
* Demethylmenaquinol <=> Menaquinol. Demethylmenaquinol + S-Adenosyl-L-methionine <=> Menaquinol + S-Adenosyl-L-homocysteine (R09736, EC 2.1.1.163). Catalysed by demethylmenaquinone methyltransferase / 2-methoxy-6-polyprenyl-1,4-benzoquinol methylase: Dred_2198.
* 4-Hydroxybenzoate + all-trans-Polyprenyl diphosphate <=> 4-Hydroxy-3-polyprenylbenzoate. all-trans-Polyprenyl diphosphate + 4-Hydroxybenzoate <=> 4-Hydroxy-3-polyprenylbenzoate + Diphosphate (R05000, EC 2.5.1.39). Catalysed by 4-hydroxybenzoate polyprenyltransferase: Dred_2196.
* 4-Hydroxy-3-polyprenylbenzoate <=> 2-Polyprenylphenol. 2-Polyprenylphenol + CO2 <=> 4-Hydroxy-3-polyprenylbenzoate (R04985, EC 4.1.1.98). Catalysed by 4-hydroxy-3-polyprenylbenzoate decarboxylase: Dred_2197; flavin prenyltransferase: Dred_2477.
* 2-Methoxy-6-all-trans-polyprenyl-1,4-benzoquinol <=> 5-Methoxy-2-methyl-3-(all-trans-polyprenyl)benzene-1,4-diol. S-Adenosyl-L-methionine + 2-Methoxy-6-all-trans-polyprenyl-1,4-benzoquinol <=> S-Adenosyl-L-homocysteine + 5-Methoxy-2-methyl-3-(all-trans-polyprenyl)benzene-1,4-diol (R09737, EC 2.1.1.201). Catalysed by demethylmenaquinone methyltransferase / 2-methoxy-6-polyprenyl-1,4-benzoquinol methylase: Dred_2198.
* Xylitol <=> D-Xylulose. Xylitol + NAD+ <=> D-Xylulose + NADH + H+ (R01896, EC 1.1.1.14). Catalysed by L-iditol 2-dehydrogenase: Dred_3256.
* N-Succinyl-2-L-amino-6-oxoheptanedioate <=> N-Succinyl-LL-2,6-diaminoheptanedioate. N-Succinyl-LL-2,6-diaminoheptanedioate + 2-Oxoglutarate <=> N-Succinyl-2-L-amino-6-oxoheptanedioate + L-Glutamate (R04475, EC 2.6.1.17). Catalysed by acetylornithine/N-succinyldiaminopimelate aminotransferase: Dred_0274.
* Phenylacetic acid <=> Phenylacetyl-CoA. ATP + Phenylacetic acid + CoA <=> AMP + Diphosphate + Phenylacetyl-CoA (R02539, EC 6.2.1.30). Catalysed by phenylacetate-CoA ligase: Dred_2884, Dred_3190.
* (3S)-3-Hydroxyadipyl-CoA <=> 3-Oxoadipyl-CoA. (3S)-3-Hydroxyadipyl-CoA + NAD+ <=> 3-Oxoadipyl-CoA + NADH + H+ (R06941, EC 1.1.1.157). Catalysed by 3-hydroxybutyryl-CoA dehydrogenase: Dred_1493, Dred_1780, Dred_1890.
* 3-Oxoadipyl-CoA <=> Succinyl-CoA. Succinyl-CoA + Acetyl-CoA <=> CoA + 3-Oxoadipyl-CoA (R00829, EC 2.3.1.16). Catalysed by acetyl-CoA acyltransferase: Dred_0348.
* L-Leucine <=> 4-Methyl-2-oxopentanoate. L-Leucine + 2-Oxoglutarate <=> 4-Methyl-2-oxopentanoate + L-Glutamate (R01090, EC 2.6.1.42). Catalysed by branched-chain amino acid aminotransferase: Dred_2144.
* Oxaloacetate <=> L-Aspartate. L-Aspartate + 2-Oxoglutarate <=> Oxaloacetate + L-Glutamate (R00355, EC 2.6.1.1). Catalysed by aspartate aminotransferase: Dred_1696; aspartate aminotransferase: Dred_1148.
* Coenzyme M 7-mercaptoheptanoylthreonine-phosphate heterodisulfide <=> Coenzyme B + Coenzyme M. Coenzyme B + Coenzyme M + 2 Oxidized ferredoxin <=> Coenzyme M 7-mercaptoheptanoylthreonine-phosphate heterodisulfide + 2 Reduced ferredoxin + 2 H+ (R11931, EC 1.8.7.3). Catalysed by heterodisulfide reductase subunit A2: Dred_0137, Dred_0143, Dred_0356, Dred_1327, Dred_1328; heterodisulfide reductase subunit B2: Dred_0357, Dred_0634, Dred_1326; heterodisulfide reductase subunit C2: Dred_0358, Dred_0633, Dred_1325.
* Coenzyme M 7-mercaptoheptanoylthreonine-phosphate heterodisulfide <=> Coenzyme B + Coenzyme M. Coenzyme B + Coenzyme M + 2 Coenzyme F420 + 2 Reduced ferredoxin + 2 H+ <=> Coenzyme M 7-mercaptoheptanoylthreonine-phosphate heterodisulfide + 2 Reduced coenzyme F420 + 2 Oxidized ferredoxin (R11928, EC 1.8.98.4). Catalysed by heterodisulfide reductase subunit A2: Dred_0137, Dred_0143, Dred_0356, Dred_1327, Dred_1328; heterodisulfide reductase subunit B2: Dred_0357, Dred_0634, Dred_1326; heterodisulfide reductase subunit C2: Dred_0358, Dred_0633, Dred_1325.
* Coenzyme M 7-mercaptoheptanoylthreonine-phosphate heterodisulfide <=> Coenzyme B + Coenzyme M. Coenzyme B + Coenzyme M + 2 Reduced ferredoxin + 2 H+ <=> Coenzyme M 7-mercaptoheptanoylthreonine-phosphate heterodisulfide + 2 Oxidized ferredoxin + 2 Hydrogen (R11943, EC 1.8.98.5). Catalysed by heterodisulfide reductase subunit A2: Dred_0137, Dred_0143, Dred_0356, Dred_1327, Dred_1328; heterodisulfide reductase subunit B2: Dred_0357, Dred_0634, Dred_1326; heterodisulfide reductase subunit C2: Dred_0358, Dred_0633, Dred_1325; F420-non-reducing hydrogenase iron-sulfur subunit: Dred_1329.
* Coenzyme M 7-mercaptoheptanoylthreonine-phosphate heterodisulfide <=> Coenzyme B + Coenzyme M. Coenzyme B + Coenzyme M + 2 Reduced ferredoxin + 2 CO2 + 2 H+ <=> Coenzyme M 7-mercaptoheptanoylthreonine-phosphate heterodisulfide + 2 Oxidized ferredoxin + 2 Formate (R11944, EC 1.8.98.6). Catalysed by formate dehydrogenase (coenzyme F420) beta subunit: Dred_0139, Dred_0146, Dred_1330; heterodisulfide reductase subunit A2: Dred_0137, Dred_0143, Dred_0356, Dred_1327, Dred_1328; heterodisulfide reductase subunit B2: Dred_0357, Dred_0634, Dred_1326; heterodisulfide reductase subunit C2: Dred_0358, Dred_0633, Dred_1325; F420-non-reducing hydrogenase iron-sulfur subunit: Dred_1329.
* Anthraniloyl-CoA <=> 2-Methylquinolin-4-ol. Anthraniloyl-CoA + 2 Malonyl-CoA <=> 2-Methylquinolin-4-ol + 3 CO2 + 3 CoA (R12049, EC 2.3.1.-). Catalysed by acyl carrier protein: Dred_2071.
* Indoleglycerol phosphate <=> Indole. Indoleglycerol phosphate <=> Indole + D-Glyceraldehyde 3-phosphate (R02340, EC 4.2.1.20). Catalysed by tryptophan synthase alpha chain: Dred_0254; tryptophan synthase beta chain: Dred_0253, Dred_1361.
* Nitrogen <=> Ammonia. 16 ATP + Nitrogen + 8 Reduced ferredoxin + 8 H+ + 16 H2O <=> 16 Orthophosphate + 16 ADP + 8 Oxidized ferredoxin + 2 Ammonia + Hydrogen (R05185, EC 1.18.6.1). Catalysed by nitrogenase molybdenum-iron protein alpha chain: Dred_2818; nitrogenase iron protein NifH: Dred_2821; nitrogenase molybdenum-iron protein beta chain: Dred_2817.
* Cadaverine <=> 5-Aminopentanal. Cadaverine + 2-Oxoglutarate <=> 5-Aminopentanal + L-Glutamate (R12214, EC 2.6.1.82). Catalysed by putrescine aminotransferase: Dred_2058.
* Thiamin monophosphate <=> Thiamine. Thiamin monophosphate + H2O <=> Thiamine + Orthophosphate (R02135, EC 3.1.3.100). Catalysed by ribosome biogenesis GTPase / thiamine phosphate phosphatase: Dred_0751, Dred_1715.
* Thiamine <=> Thiamin diphosphate. ATP + Thiamine <=> AMP + Thiamin diphosphate (R00619, EC 2.7.6.2). Catalysed by thiamine pyrophosphokinase: Dred_3202.
* 5,6-Dihydrouracil <=> 3-Ureidopropionate. 5,6-Dihydrouracil + H2O <=> 3-Ureidopropionate (R02269, EC 3.5.2.2). Catalysed by dihydropyrimidinase: Dred_0261.
* (R)-5,6-Dihydrothymine <=> (R)-3-Ureidoisobutyrate. (R)-5,6-Dihydrothymine + H2O <=> (R)-3-Ureidoisobutyrate (R03055, EC 3.5.2.2). Catalysed by dihydropyrimidinase: Dred_0261.
* Dethiobiotin <=> Biotin. Dethiobiotin + Sulfur donor + 2 S-Adenosyl-L-methionine + 2 e- + 2 H+ <=> Biotin + 2 L-Methionine + 2 5'-Deoxyadenosine (R01078, EC 2.8.1.6). Catalysed by biotin synthase: Dred_0430, Dred_2151.
* L-Threonine <=> 2-Oxobutanoate. L-Threonine <=> 2-Oxobutanoate + Ammonia (R00996, EC 4.3.1.19). Catalysed by threonine dehydratase: Dred_0097.
* 7,8-Dihydroneopterin 3'-triphosphate <=> 6-Pyruvoyltetrahydropterin. 7,8-Dihydroneopterin 3'-triphosphate <=> 6-Pyruvoyltetrahydropterin + Triphosphate (R04286, EC 4.2.3.12). Catalysed by 6-pyruvoyltetrahydropterin/6-carboxytetrahydropterin synthase: Dred_1754.
* Ammonia <=> L-Glutamine. ATP + L-Glutamate + Ammonia <=> ADP + Orthophosphate + L-Glutamine (R00253, EC 6.3.1.2). Catalysed by glutamine synthetase: Dred_2806, Dred_2807, Dred_2810.
* D-Glyceraldehyde <=> D-Glycerate. D-Glyceraldehyde + H2O + Oxidized ferredoxin <=> D-Glycerate + H+ + Reduced ferredoxin (R08571, EC 1.2.7.5). Catalysed by aldehyde:ferredoxin oxidoreductase: Dred_1830, Dred_2273.
* Propanoyl-CoA <=> Propenoyl-CoA. Electron-transferring flavoprotein + Propanoyl-CoA <=> Reduced electron-transferring flavoprotein + Propenoyl-CoA (R04432, EC 1.3.8.1). Catalysed by butyryl-CoA dehydrogenase: Dred_1782.
* L-Serine <=> Pyruvate. L-Serine <=> Pyruvate + Ammonia (R00220, EC 4.3.1.17, 4.3.1.19). Catalysed by L-serine dehydratase: Dred_1252, Dred_1253; threonine dehydratase: Dred_0097.
* Decaprenol phosphate + UDP-N-acetyl-D-glucosamine <=> GlcNAc-pyrophosphoryldecaprenol. UDP-N-acetyl-D-glucosamine + Decaprenol phosphate <=> UMP + GlcNAc-pyrophosphoryldecaprenol (R12075, EC 2.7.8.35). Catalysed by UDP-GlcNAc:undecaprenyl-phosphate/decaprenyl-phosphate GlcNAc-1-phosphate transferase: Dred_3102.
* Sulfite <=> Hydrogen sulfide. Hydrogen sulfide + 3 NADP+ + 3 H2O <=> Sulfite + 3 NADPH + 3 H+ (R00858, EC 1.8.1.2). Catalysed by anaerobic sulfite reductase subunit C: Dred_0697.
* UDP-alpha-D-galactose <=> UDP-glucose. UDP-glucose <=> UDP-alpha-D-galactose (R00291, EC 5.1.3.2). Catalysed by UDP-glucose 4-epimerase: Dred_1895, Dred_3002.
* 1-Acyl-sn-glycerol 3-phosphate <=> Phosphatidate. Phosphatidate + CoA <=> 1-Acyl-sn-glycerol 3-phosphate + Acyl-CoA (R02241, EC 2.3.1.51). Catalysed by 1-acyl-sn-glycerol-3-phosphate acyltransferase: Dred_1153.
* (S)-1-Pyrroline-5-carboxylate <=> L-Proline. L-Proline + NAD+ <=> (S)-1-Pyrroline-5-carboxylate + NADH + H+ (R01248, EC 1.5.1.2). Catalysed by pyrroline-5-carboxylate reductase: Dred_1168.
* alpha-D-Glucose 6-phosphate <=> D-Glucose 1-phosphate. D-Glucose 1-phosphate <=> alpha-D-Glucose 6-phosphate (R00959, EC 5.4.2.2). Catalysed by phosphomannomutase / phosphoglucomutase: Dred_1398.
* L-Arogenate <=> L-Phenylalanine. L-Arogenate <=> L-Phenylalanine + H2O + CO2 (R00691, EC 4.2.1.51). Catalysed by chorismate mutase / prephenate dehydratase: Dred_0783.
* L-Glutamate 5-semialdehyde <=> L-Glutamate. L-Glutamate 5-semialdehyde + NADP+ + H2O <=> L-Glutamate + NADPH + H+ (R13148, EC 1.2.1.88). Catalysed by 1-pyrroline-5-carboxylate dehydrogenase: Dred_1731.
* UDP-2-acetamido-4-amino-2,4,6-trideoxy-alpha-D-glucose <=> UDP-N,N'-diacetylbacillosamine. UDP-2-acetamido-4-amino-2,4,6-trideoxy-alpha-D-glucose + Acetyl-CoA <=> UDP-N,N'-diacetylbacillosamine + CoA (R10099, EC 2.3.1.203). Catalysed by UDP-N-acetylbacillosamine N-acetyltransferase: Dred_3128.
* D-Mannose <=> D-Mannose 6-phosphate. ATP + D-Mannose <=> ADP + D-Mannose 6-phosphate (R01326, EC 2.7.1.1). Catalysed by hexokinase: Dred_1810.
* Nitrite <=> Ammonia. Ammonia + 2 H2O + 6 Ferricytochrome c <=> Nitrite + 6 Ferrocytochrome c + 6 H+ (R05712, EC 1.7.2.2). Catalysed by nitrite reductase (cytochrome c-552): Dred_0701; cytochrome c nitrite reductase small subunit: Dred_0700.
* GDP-4-dehydro-6-deoxy-D-mannose <=> GDP-L-fucose. GDP-L-fucose + NADP+ <=> GDP-4-dehydro-6-deoxy-D-mannose + NADPH + H+ (R05692, EC 1.1.1.271). Catalysed by GDP-L-fucose synthase: Dred_1395.
* UDP-N-acetyl-alpha-D-glucosamine <=> UDP-N-acetyl-D-mannosamine (R00420, EC 5.1.3.14). Catalysed by UDP-N-acetylglucosamine 2-epimerase (non-hydrolysing): Dred_3159.
* Hexadecanoic acid <=> Palmitoyl-CoA. ATP + Hexadecanoic acid + CoA <=> AMP + Palmitoyl-CoA + Diphosphate (R01280, EC 6.2.1.3). Catalysed by long-chain-fatty-acid---CoA ligase: Dred_2963.
* Ubiquinone + NADH + H+ => Ubiquinol + NAD+. Ubiquinone + NADH + H+ + 4 H+ <=> Ubiquinol + NAD+ + 4 H+ (R11945, EC 7.1.1.2). Catalysed by NADH-quinone oxidoreductase subunit A: Dred_2046; NADH-quinone oxidoreductase subunit B: Dred_2045; NADH-quinone oxidoreductase subunit C: Dred_2044; NADH-quinone oxidoreductase subunit D: Dred_2043; NADH-quinone oxidoreductase subunit E: Dred_1653, Dred_1656, Dred_1858, Dred_3292; NADH-quinone oxidoreductase subunit F: Dred_1655, Dred_1857, Dred_3291; NADH-quinone oxidoreductase subunit G: Dred_1654, Dred_1856, Dred_3290; NADH-quinone oxidoreductase subunit H: Dred_2042; NADH-quinone oxidoreductase subunit I: Dred_2041; NADH-quinone oxidoreductase subunit K: Dred_2039; NADH-quinone oxidoreductase subunit L: Dred_2038; NADH-quinone oxidoreductase subunit M: Dred_2037; NADH-quinone oxidoreductase subunit N: Dred_2036.
* D-Ribose 5-phosphate <=> 5-Phospho-alpha-D-ribose 1-diphosphate. ATP + D-Ribose 5-phosphate <=> AMP + 5-Phospho-alpha-D-ribose 1-diphosphate (R01049, EC 2.7.6.1). Catalysed by ribose-phosphate pyrophosphokinase: Dred_0100.
* D-Ribose 5-phosphate + D-Glyceraldehyde 3-phosphate + L-Glutamine <=> Pyridoxal phosphate. D-Ribose 5-phosphate + D-Glyceraldehyde 3-phosphate + L-Glutamine <=> Pyridoxal phosphate + L-Glutamate + 3 H2O + Orthophosphate (R10089, EC 4.3.3.6). Catalysed by pyridoxal 5'-phosphate synthase pdxS subunit: Dred_0010, Dred_0415, Dred_0617; pyridoxal 5'-phosphate synthase pdxT subunit: Dred_0011.
* 2-Oxoadipate <=> Glutaryl-CoA. 2-Oxoadipate + CoA + NAD+ <=> Glutaryl-CoA + CO2 + NADH + H+ (R01933, EC 1.2.1.-). Catalysed by dihydrolipoyl dehydrogenase: Dred_0365, Dred_0608, Dred_2832.
* Malonyl-[acyl-carrier protein] + Hexadecanoyl-[acp] <=> 3-Oxostearoyl-[acp]. Hexadecanoyl-[acp] + Malonyl-[acyl-carrier protein] <=> 3-Oxostearoyl-[acp] + Acyl-carrier protein + CO2 (R07762, EC 2.3.1.179). Catalysed by 3-oxoacyl-[acyl-carrier-protein] synthase II: Dred_2070.
* 3-Oxostearoyl-[acp] <=> (3R)-3-Hydroxyoctadecanoyl-[acyl-carrier protein]. 3-Oxostearoyl-[acp] + NADPH + H+ <=> (3R)-3-Hydroxyoctadecanoyl-[acyl-carrier protein] + NADP+ (R07763, EC 1.1.1.100). Catalysed by 3-oxoacyl-[acyl-carrier protein] reductase: Dred_2072.
* (3R)-3-Hydroxyoctadecanoyl-[acyl-carrier protein] <=> (2E)-Octadecenoyl-[acp]. (3R)-3-Hydroxyoctadecanoyl-[acyl-carrier protein] <=> (2E)-Octadecenoyl-[acp] + H2O (R07764, EC 2.3.1.-, 4.2.1.-). Catalysed by 3-hydroxyacyl-[acyl-carrier-protein] dehydratase: Dred_3103.
* (2E)-Octadecenoyl-[acp] <=> Octadecanoyl-[acyl-carrier protein]. (2E)-Octadecenoyl-[acp] + NADH + H+ <=> Octadecanoyl-[acyl-carrier protein] + NAD+ (R07765, EC 1.3.1.9). Catalysed by enoyl-[acyl-carrier protein] reductase II: Dred_2074.
* CoA <=> Acyl-carrier protein. CoA + Apo-[acyl-carrier protein] <=> Adenosine 3',5'-bisphosphate + Acyl-carrier protein (R01625, EC 2.7.8.7). Catalysed by holo-[acyl-carrier protein] synthase: Dred_2868.
* Acetoacetyl-CoA <=> (S)-3-Hydroxybutanoyl-CoA. (S)-3-Hydroxybutanoyl-CoA + NADP+ <=> Acetoacetyl-CoA + NADPH + H+ (R01976, EC 1.1.1.157). Catalysed by 3-hydroxybutyryl-CoA dehydrogenase: Dred_1493, Dred_1780, Dred_1890.
* Propanoyl-CoA <=> Propanoyl phosphate. Propanoyl-CoA + Orthophosphate <=> Propanoyl phosphate + CoA (R00921, EC 2.3.1.8). Catalysed by putative phosphotransacetylase: Dred_1306, Dred_2095.
* Propanoyl-CoA <=> 2-Methylacetoacetyl-CoA. Propanoyl-CoA + Acetyl-CoA <=> CoA + 2-Methylacetoacetyl-CoA (R00927, EC 2.3.1.16). Catalysed by acetyl-CoA acyltransferase: Dred_0348.
* L-Glutamate <=> L-Glutamine. L-Glutamine + H2O <=> L-Glutamate + Ammonia (R00256, EC 3.5.1.2, 6.3.5.5). Catalysed by carbamoyl-phosphate synthase large subunit: Dred_0275, Dred_1684, Dred_2232; carbamoyl-phosphate synthase small subunit: Dred_1683; phosphoribosylformylglycinamidine synthase subunit PurQ / glutaminase: Dred_2367.
* 2-Oxoglutaramate <=> 2-Oxoglutarate. 2-Oxoglutaramate + H2O <=> 2-Oxoglutarate + Ammonia (R00269, EC 3.5.1.3). Catalysed by omega-amidase: Dred_2191, Dred_2280.
* L-Glutamate <=> D-Glutamate (R00260, EC 5.1.1.3). Catalysed by glutamate racemase: Dred_1240.
* 2-Oxoglutarate <=> L-Glutamate. 2 L-Glutamate + NADP+ <=> L-Glutamine + 2-Oxoglutarate + NADPH + H+ (R00114, EC 1.4.1.13). Catalysed by glutamate synthase (NADPH) large chain: Dred_2805; glutamate synthase (NADPH) small chain: Dred_1071, Dred_2804, Dred_2969.
* L-Glutamate <=> (S)-1-Pyrroline-5-carboxylate. (S)-1-Pyrroline-5-carboxylate + NAD+ + 2 H2O <=> L-Glutamate + NADH + H+ (R00707, EC 1.2.1.88). Catalysed by 1-pyrroline-5-carboxylate dehydrogenase: Dred_1731.
* (4R)-4-Hydroxy-2-oxoglutarate <=> L-erythro-4-Hydroxyglutamate. L-erythro-4-Hydroxyglutamate + 2-Oxoglutarate <=> (4R)-4-Hydroxy-2-oxoglutarate + L-Glutamate (R05052, EC 2.6.1.1). Catalysed by aspartate aminotransferase: Dred_1696; aspartate aminotransferase: Dred_1148.
* L-erythro-4-Hydroxyglutamate <=> L-1-Pyrroline-3-hydroxy-5-carboxylate. L-1-Pyrroline-3-hydroxy-5-carboxylate + NAD+ + 2 H2O <=> L-erythro-4-Hydroxyglutamate + NADH + H+ (R04444, EC 1.2.1.88). Catalysed by 1-pyrroline-5-carboxylate dehydrogenase: Dred_1731.
* L-erythro-4-Hydroxyglutamate <=> L-1-Pyrroline-3-hydroxy-5-carboxylate. L-1-Pyrroline-3-hydroxy-5-carboxylate + NADP+ + 2 H2O <=> L-erythro-4-Hydroxyglutamate + NADPH + H+ (R04445, EC 1.2.1.88). Catalysed by 1-pyrroline-5-carboxylate dehydrogenase: Dred_1731.
* L-erythro-4-Hydroxyglutamate <=> L-4-Hydroxyglutamate semialdehyde. L-erythro-4-Hydroxyglutamate + NADH + H+ <=> L-4-Hydroxyglutamate semialdehyde + NAD+ + H2O (R05051, EC 1.2.1.88). Catalysed by 1-pyrroline-5-carboxylate dehydrogenase: Dred_1731.
* Glyoxylate <=> Glycolate. Glycolate + Acceptor <=> Glyoxylate + Reduced acceptor (R00476, EC 1.1.99.14). Catalysed by glycolate dehydrogenase iron-sulfur subunit: Dred_1372.
* Glycine <=> L-Threonine. L-Threonine <=> Glycine + Acetaldehyde (R00751, EC 4.1.2.48). Catalysed by threonine aldolase: Dred_0105.
* Ammonia <=> Hydroxylamine. Ammonia + NAD+ + H2O <=> Hydroxylamine + NADH + H+ (R00143, EC 1.7.99.1). Catalysed by hydroxylamine reductase: Dred_0423, Dred_2938, Dred_2940.
* Acetate <=> Acetyl-CoA. ATP + Acetate + CoA <=> ADP + Acetyl-CoA + Orthophosphate (R00229, EC 6.2.1.13). Catalysed by acetate---CoA ligase (ADP-forming): Dred_2081.
* Pyruvate <=> Acetyl-CoA. Pyruvate + CoA + NAD+ <=> Acetyl-CoA + CO2 + NADH + H+ (R00209, EC 1.2.1.104). Catalysed by dihydrolipoyl dehydrogenase: Dred_0365, Dred_0608, Dred_2832.
* Pyruvate <=> Acetyl-CoA. Acetyl-CoA + Formate <=> CoA + Pyruvate (R00212, EC 2.3.1.54). Catalysed by formate C-acetyltransferase: Dred_0039.
* Pyruvate <=> (S)-Lactate. (S)-Lactate + NAD+ <=> Pyruvate + NADH + H+ (R00703, EC 1.1.1.27). Catalysed by L-lactate dehydrogenase: Dred_2797.
* L-Cysteate <=> 3-Sulfopyruvate. L-Cysteate + 2-Oxoglutarate <=> 3-Sulfopyruvate + L-Glutamate (R02433, EC 2.6.1.1). Catalysed by aspartate aminotransferase: Dred_1696; aspartate aminotransferase: Dred_1148.
* D-Alanine <=> D-Alanyl-D-alanine. ATP + 2 D-Alanine <=> ADP + Orthophosphate + D-Alanyl-D-alanine (R01150, EC 6.3.2.4). Catalysed by D-alanine-D-alanine ligase: Dred_1796.
* D-Cysteine <=> Pyruvate. D-Cysteine + H2O <=> Hydrogen sulfide + Ammonia + Pyruvate (R01874, EC 4.4.1.15). Catalysed by D-cysteine desulfhydrase: Dred_0406, Dred_0413.
* 3-Sulfinylpyruvate <=> 3-Sulfino-L-alanine. 3-Sulfino-L-alanine + 2-Oxoglutarate <=> 3-Sulfinylpyruvate + L-Glutamate (R02619, EC 2.6.1.1). Catalysed by aspartate aminotransferase: Dred_1696; aspartate aminotransferase: Dred_1148.
* L-Cysteine + [Enzyme]-cysteine <=> [Enzyme]-S-sulfanylcysteine. [Enzyme]-cysteine + L-Cysteine <=> [Enzyme]-S-sulfanylcysteine + L-Alanine (R07460, EC 2.8.1.7). Catalysed by cysteine desulfurase: Dred_0764, Dred_1001.
* 2-Hydroxyethanesulfonate <=> Acetaldehyde. 2-Hydroxyethanesulfonate <=> Acetaldehyde + Sulfite (R12763, EC 4.4.1.38). Catalysed by isethionate sulfite-lyase: Dred_2750; isethionate sulfite-lyase activating enzyme: Dred_2752.
* Mercaptopyruvate <=> L-Cysteine. L-Cysteine + 2-Oxoglutarate <=> Mercaptopyruvate + Glutamate (R00896, EC 2.6.1.1). Catalysed by aspartate aminotransferase: Dred_1696; aspartate aminotransferase: Dred_1148.
* Phosphoenolpyruvate <=> Pyruvate. Nucleoside triphosphate + Pyruvate <=> NDP + Phosphoenolpyruvate (R02320, EC 2.7.1.40). Catalysed by pyruvate kinase: Dred_0381, Dred_2312.
* Oxaloacetate <=> L-Aspartate. L-Aspartate + H2O + Oxygen <=> Oxaloacetate + Ammonia + Hydrogen peroxide (R00357, EC 1.4.3.16). Catalysed by L-aspartate oxidase: Dred_0164.
* Oxaloacetate <=> Pyruvate. Oxaloacetate + 2 Sodium cation <=> Pyruvate + CO2 + 2 Sodium cation (R12212, EC 7.2.4.2). Catalysed by oxaloacetate decarboxylase (Na+ extruding) subunit alpha: Dred_1064.
* Glycine <=> N,N-Dimethylglycine. 2 S-Adenosyl-L-methionine + Glycine <=> 2 S-Adenosyl-L-homocysteine + N,N-Dimethylglycine (R10060, EC 2.1.1.156). Catalysed by glycine/sarcosine N-methyltransferase: Dred_0699.
* L-Threonine <=> L-Threonine O-3-phosphate. L-Threonine + ATP <=> L-Threonine O-3-phosphate + ADP (R06531, EC 2.7.1.177). Catalysed by L-threonine kinase: Dred_2702.
* L-Threonine O-3-phosphate <=> D-1-Aminopropan-2-ol O-phosphate. L-Threonine O-3-phosphate <=> D-1-Aminopropan-2-ol O-phosphate + CO2 (R06530, EC 4.1.1.81). Catalysed by threonine-phosphate decarboxylase: Dred_2701.
* 2-Oxoglutarate <=> Succinyl-CoA. 2-Oxoglutarate + CoA + NAD+ <=> Succinyl-CoA + CO2 + NADH + H+ (R08549, EC 1.2.1.105). Catalysed by dihydrolipoyl dehydrogenase: Dred_0365, Dred_0608, Dred_2832.
* D-Glutamate <=> D-Glutamine. D-Glutamine + H2O <=> D-Glutamate + Ammonia (R01579, EC 3.5.1.2). Catalysed by phosphoribosylformylglycinamidine synthase subunit PurQ / glutaminase: Dred_2367.
* 5'-Methylthioadenosine <=> 5'-S-Methyl-5'-thioinosine. 5'-Methylthioadenosine + H2O <=> 5'-S-Methyl-5'-thioinosine + Ammonia (R09660, EC 3.5.4.31). Catalysed by 5-methylthioadenosine/S-adenosylhomocysteine deaminase: Dred_2061.
* 5'-S-Methyl-5'-thioinosine <=> S-Methyl-5-thio-D-ribose 1-phosphate. 5'-S-Methyl-5'-thioinosine + Orthophosphate <=> Hypoxanthine + S-Methyl-5-thio-D-ribose 1-phosphate (R09668, EC 2.4.2.44). Catalysed by 5'-methylthioinosine phosphorylase: Dred_2065.
* 2-Methylpropanoyl-CoA <=> 2-Methylprop-2-enoyl-CoA. 2-Methylpropanoyl-CoA + Acceptor <=> 2-Methylprop-2-enoyl-CoA + Reduced acceptor (R02661, EC 1.3.8.1). Catalysed by butyryl-CoA dehydrogenase: Dred_1782.
* (S)-4-Hydroxymandelate <=> 4-Hydroxyphenylglyoxylate. (S)-4-Hydroxymandelate + Oxygen <=> 4-Hydroxyphenylglyoxylate + Hydrogen peroxide (R06633, EC 1.1.3.46). Catalysed by 4-hydroxymandelate oxidase: Dred_1257.
* Glycerone phosphate <=> Methylglyoxal. Glycerone phosphate <=> Methylglyoxal + Orthophosphate (R01016, EC 4.2.3.3). Catalysed by methylglyoxal synthase: Dred_2527.
* D-Fructose 6-phosphate <=> D-Fructose 1,6-bisphosphate. Diphosphate + D-Fructose 6-phosphate <=> Orthophosphate + D-Fructose 1,6-bisphosphate (R00764, EC 2.7.1.90). Catalysed by ATP-dependent phosphofructokinase / diphosphate-dependent phosphofructokinase: Dred_1798.
* GTP <=> Guanosine 3'-diphosphate 5'-triphosphate. ATP + GTP <=> AMP + Guanosine 3'-diphosphate 5'-triphosphate (R00429, EC 2.7.6.5). Catalysed by GTP diphosphokinase / guanosine-3',5'-bis(diphosphate) 3'-diphosphatase: Dred_0733.
* Guanosine 3'-diphosphate 5'-triphosphate <=> Guanosine 3',5'-bis(diphosphate). Guanosine 3'-diphosphate 5'-triphosphate + H2O <=> Guanosine 3',5'-bis(diphosphate) + Orthophosphate (R03409, EC 3.6.1.11, 3.6.1.40). Catalysed by exopolyphosphatase / guanosine-5'-triphosphate,3'-diphosphate pyrophosphatase: Dred_0123, Dred_1179.
* Guanosine 3',5'-bis(diphosphate) <=> GDP. Guanosine 3',5'-bis(diphosphate) + H2O <=> GDP + Diphosphate (R00336, EC 3.1.7.2). Catalysed by GTP diphosphokinase / guanosine-3',5'-bis(diphosphate) 3'-diphosphatase: Dred_0733.
* GDP <=> GTP. GTP + Pyruvate <=> GDP + Phosphoenolpyruvate (R00430, EC 2.7.1.40). Catalysed by pyruvate kinase: Dred_0381, Dred_2312.
* GTP <=> 3',5'-Cyclic GMP. GTP <=> 3',5'-Cyclic GMP + Diphosphate (R00434, EC 4.6.1.1). Catalysed by adenylate cyclase: Dred_3090.
* Guanine <=> GMP. GMP + Diphosphate <=> Guanine + 5-Phospho-alpha-D-ribose 1-diphosphate (R01229, EC 2.4.2.22, 2.4.2.8). Catalysed by hypoxanthine phosphoribosyltransferase: Dred_2376; xanthine phosphoribosyltransferase: Dred_2173.
* Xanthine <=> Xanthosine 5'-phosphate. Xanthosine 5'-phosphate + Diphosphate <=> Xanthine + 5-Phospho-alpha-D-ribose 1-diphosphate (R02142, EC 2.4.2.22, 2.4.2.8). Catalysed by hypoxanthine phosphoribosyltransferase: Dred_2376; xanthine phosphoribosyltransferase: Dred_2173.
* Xanthosine 5'-phosphate <=> Xanthosine. Xanthosine 5'-phosphate + H2O <=> Xanthosine + Orthophosphate (R02719, EC 3.1.3.5). Catalysed by 5'/3'-nucleotidase: Dred_1760.
* dGTP <=> dGMP. dGTP + H2O <=> dGMP + Diphosphate (R01855, EC 3.6.1.-). Catalysed by XTP/dITP diphosphohydrolase: Dred_2683.
* dGTP <=> Deoxyguanosine. dGTP + H2O <=> Deoxyguanosine + Triphosphate (R01856, EC 3.1.5.1). Catalysed by dGTPase: Dred_2464.
* Deoxyguanosine <=> dGMP. dGMP + H2O <=> Deoxyguanosine + Orthophosphate (R01968, EC 3.1.3.5). Catalysed by 5'/3'-nucleotidase: Dred_1760.
* GTP <=> dGTP. GTP + Formate <=> dGTP + CO2 + H2O (R11633, EC 1.1.98.6). Catalysed by ribonucleoside-triphosphate reductase (formate): Dred_0693.
* Folinic acid <=> 5,10-Methenyltetrahydrofolate. ATP + Folinic acid + H+ <=> ADP + Orthophosphate + 5,10-Methenyltetrahydrofolate (R02301, EC 6.3.3.2). Catalysed by 5-formyltetrahydrofolate cyclo-ligase: Dred_2882.
* Tetrahydrofolate <=> 10-Formyltetrahydrofolate. L-Methionyl-tRNA + 10-Formyltetrahydrofolate <=> Tetrahydrofolate + N-Formylmethionyl-tRNA (R03940, EC 2.1.2.9). Catalysed by methionyl-tRNA formyltransferase: Dred_1705.
* Tetrahydrofolate <=> 5,10-Methenyltetrahydrofolate. 5'-Phosphoribosylglycinamide + 5,10-Methenyltetrahydrofolate + H2O <=> 5'-Phosphoribosyl-N-formylglycinamide + Tetrahydrofolate (R04326, EC 2.1.2.2). Catalysed by phosphoribosylglycinamide formyltransferase 1: Dred_2363.
* Adenylyl sulfate <=> P1,P4-Bis(5'-adenosyl)tetraphosphate. Adenylyl sulfate + ATP <=> Sulfate + P1,P4-Bis(5'-adenosyl)tetraphosphate (R01618, EC 2.7.7.53). Catalysed by ATP adenylyltransferase: Dred_2520.
* Adenosine <=> Adenine. Adenosine + Orthophosphate <=> Adenine + alpha-D-Ribose 1-phosphate (R01561, EC 2.4.2.1). Catalysed by purine-nucleoside/S-methyl-5'-thioadenosine phosphorylase / adenosine deaminase: Dred_0706.
* AMP <=> Adenine. AMP + Diphosphate <=> Adenine + 5-Phospho-alpha-D-ribose 1-diphosphate (R00190, EC 2.4.2.7). Catalysed by adenine phosphoribosyltransferase: Dred_0732.
* P1,P4-Bis(5'-adenosyl)tetraphosphate <=> ADP. ADP + ATP <=> Orthophosphate + P1,P4-Bis(5'-adenosyl)tetraphosphate (R00126, EC 2.7.7.53). Catalysed by ATP adenylyltransferase: Dred_2520.
* ATP <=> 3',5'-Cyclic AMP. ATP <=> 3',5'-Cyclic AMP + Diphosphate (R00089, EC 4.6.1.1). Catalysed by adenylate cyclase: Dred_3090.
* dATP <=> dADP. dATP + Pyruvate <=> dADP + Phosphoenolpyruvate (R01138, EC 2.7.1.40). Catalysed by pyruvate kinase: Dred_0381, Dred_2312.
* dADP <=> dAMP. ATP + dAMP <=> ADP + dADP (R01547, EC 2.7.4.3). Catalysed by adenylate kinase: Dred_1718.
* dAMP <=> Deoxyadenosine. dAMP + H2O <=> Deoxyadenosine + Orthophosphate (R02088, EC 3.1.3.5). Catalysed by 5'/3'-nucleotidase: Dred_1760.
* ATP <=> dATP. ATP + Formate <=> dATP + CO2 + H2O (R11634, EC 1.1.98.6). Catalysed by ribonucleoside-triphosphate reductase (formate): Dred_0693.
* Sulfite <=> Hydrogen sulfide. Sulfite + 3 NADH + 3 H+ <=> Hydrogen sulfide + 3 NAD+ + 3 H2O (R10146). Catalysed by anaerobic sulfite reductase subunit C: Dred_0697.
* Cob(I)yrinate a,c diamide <=> Adenosyl cobyrinate a,c diamide. Cob(I)yrinate a,c diamide + ATP <=> Adenosyl cobyrinate a,c diamide + Triphosphate (R05220, EC 2.5.1.17). Catalysed by cob(I)alamin adenosyltransferase: Dred_0067, Dred_1767.
* 1-(5'-Phosphoribosyl)-5-amino-4-imidazolecarboxamide <=> 5-Amino-4-imidazolecarboxyamide. 1-(5'-Phosphoribosyl)-5-amino-4-imidazolecarboxamide + Diphosphate <=> 5-Amino-4-imidazolecarboxyamide + 5-Phospho-alpha-D-ribose 1-diphosphate (R04378, EC 2.4.2.7). Catalysed by adenine phosphoribosyltransferase: Dred_0732.
* Hypoxanthine <=> Adenine. Adenine + H2O <=> Hypoxanthine + Ammonia (R01244, EC 3.5.4.2). Catalysed by adenine deaminase: Dred_2771.
* IMP <=> Hypoxanthine. IMP + Diphosphate <=> Hypoxanthine + 5-Phospho-alpha-D-ribose 1-diphosphate (R01132, EC 2.4.2.8). Catalysed by hypoxanthine phosphoribosyltransferase: Dred_2376.
* Dimethylallyl diphosphate <=> tRNA containing 6-isopentenyladenosine. Dimethylallyl diphosphate + tRNA adenine <=> Diphosphate + tRNA containing 6-isopentenyladenosine (R01122, EC 2.5.1.75). Catalysed by tRNA dimethylallyltransferase: Dred_1882.
* 2-Oxobutanoate <=> Propanoyl-CoA. 2-Oxobutanoate + CoA <=> Propanoyl-CoA + Formate (R06987, EC 2.3.1.54). Catalysed by formate C-acetyltransferase: Dred_0039.
* D-Fructose <=> D-Fructose 6-phosphate. ATP + D-Fructose <=> ADP + D-Fructose 6-phosphate (R00760, EC 2.7.1.1). Catalysed by hexokinase: Dred_1810.
* D-Fructose 1-phosphate <=> Glycerone phosphate. D-Fructose 1-phosphate <=> Glycerone phosphate + D-Glyceraldehyde (R02568, EC 4.1.2.13). Catalysed by fructose-bisphosphate aldolase, class II: Dred_3176.
* beta-D-Glucose <=> beta-D-Glucose 6-phosphate. ATP + beta-D-Glucose <=> ADP + beta-D-Glucose 6-phosphate (R01600, EC 2.7.1.1). Catalysed by hexokinase: Dred_1810.
* alpha-D-Glucose 6-phosphate <=> alpha-D-Glucose. Protein N(pi)-phospho-L-histidine + D-Glucose <=> Protein histidine + alpha-D-Glucose 6-phosphate (R02738, EC 2.7.1.199). Catalysed by glucose PTS system EIICBA or EIICB component: Dred_0332.
* CTP <=> CMP. CTP + H2O <=> CMP + Diphosphate (R00515, EC 3.6.1.-). Catalysed by nucleoside triphosphate pyrophosphatase: Dred_2550.
* CMP <=> Cytidine. CMP + H2O <=> Cytidine + Orthophosphate (R00511, EC 3.1.3.5). Catalysed by 5'/3'-nucleotidase: Dred_1760.
* Cytidine <=> Uridine. Cytidine + H2O <=> Uridine + Ammonia (R01878, EC 3.5.4.5). Catalysed by cytidine deaminase: Dred_2480.
* Cytidine <=> Cytosine. Cytidine + Orthophosphate <=> Cytosine + alpha-D-Ribose 1-phosphate (R02296, EC 2.4.2.2). Catalysed by pyrimidine-nucleoside phosphorylase: Dred_1101.
* CMP <=> Cytidine. ATP + Cytidine <=> ADP + CMP (R00513, EC 2.7.1.48). Catalysed by uridine kinase: Dred_0041.
* CMP <=> Cytidine. UTP + Cytidine <=> UDP + CMP (R00516). Catalysed by uridine kinase: Dred_0041.
* CMP <=> Cytidine. GTP + Cytidine <=> GDP + CMP (R00517, EC 2.7.1.48). Catalysed by uridine kinase: Dred_0041.
* CMP <=> Cytidine. dATP + Cytidine <=> dADP + CMP (R01548). Catalysed by uridine kinase: Dred_0041.
* CMP <=> Cytidine. dGTP + Cytidine <=> dGDP + CMP (R02091). Catalysed by uridine kinase: Dred_0041.
* CMP <=> Cytidine. dCTP + Cytidine <=> dCDP + CMP (R02371). Catalysed by uridine kinase: Dred_0041.
* CMP <=> Cytidine. dUTP + Cytidine <=> dUDP + CMP (R02372). Catalysed by uridine kinase: Dred_0041.
* CDP <=> CMP. ATP + CMP <=> ADP + CDP (R00512, EC 2.7.4.25). Catalysed by CMP/dCMP kinase: Dred_1152.
* dUDP <=> dUMP. ATP + dUMP <=> ADP + dUDP (R02098, EC 2.7.4.9). Catalysed by dTMP kinase: Dred_0059.
* dUMP <=> dCMP. dCMP + H2O <=> dUMP + Ammonia (R01663, EC 3.5.4.12). Catalysed by dCMP deaminase: Dred_3161.
* dUTP <=> UTP. UTP + Formate <=> dUTP + CO2 + H2O (R11635, EC 1.1.98.6). Catalysed by ribonucleoside-triphosphate reductase (formate): Dred_0693.
* CTP <=> dCTP. CTP + Formate <=> dCTP + CO2 + H2O (R11636, EC 1.1.98.6). Catalysed by ribonucleoside-triphosphate reductase (formate): Dred_0693.
* L-Lysine <=> (3S)-3,6-Diaminohexanoate (R00461, EC 5.4.3.2). Catalysed by lysine 2,3-aminomutase: Dred_0740.
* L-Serine <=> Dehydroalanine. L-Serine <=> Dehydroalanine + H2O (R00590, EC 4.3.1.17). Catalysed by L-serine dehydratase: Dred_1252, Dred_1253.
* L-Serine <=> 5,10-Methylenetetrahydromethanopterin. L-Serine + 5,6,7,8-Tetrahydromethanopterin <=> 5,10-Methylenetetrahydromethanopterin + Glycine + H2O (R09099, EC 2.1.2.1). Catalysed by glycine hydroxymethyltransferase: Dred_3162.
* Hydroxyproline <=> L-1-Pyrroline-3-hydroxy-5-carboxylate. Hydroxyproline + NAD+ <=> L-1-Pyrroline-3-hydroxy-5-carboxylate + NADH + H+ (R03291, EC 1.5.1.2). Catalysed by pyrroline-5-carboxylate reductase: Dred_1168.
* Hydroxyproline <=> L-1-Pyrroline-3-hydroxy-5-carboxylate. Hydroxyproline + NADP+ <=> L-1-Pyrroline-3-hydroxy-5-carboxylate + NADPH + H+ (R03293, EC 1.5.1.2). Catalysed by pyrroline-5-carboxylate reductase: Dred_1168.
* Hydroxyproline <=> (S)-1-Pyrroline-5-carboxylate. Hydroxyproline <=> (S)-1-Pyrroline-5-carboxylate + H2O (R11819, EC 4.2.1.172). Catalysed by trans-4-hydroxy-L-proline dehydratase: Dred_2965.
* alpha-D-Ribose 1-phosphate <=> D-Ribose 5-phosphate (R01057, EC 5.4.2.2, 5.4.2.7). Catalysed by phosphopentomutase: Dred_1100; phosphomannomutase / phosphoglucomutase: Dred_1398.
* UMP <=> UTP. UTP + H2O <=> UMP + Diphosphate (R00662, EC 3.6.1.-). Catalysed by nucleoside triphosphate pyrophosphatase: Dred_2550.
* UMP <=> Uridine. UMP + H2O <=> Uridine + Orthophosphate (R00963, EC 3.1.3.5). Catalysed by 5'/3'-nucleotidase: Dred_1760.

The pathway described above: Metabolic pathways - Desulforamulus reducens
KEGG pathway drm01100
